Path2Models BMID000000141987: genome-scale metabolic model of Acinetobacter calcoaceticus (strain PHEA-2)
Generated automatically from KEGG and MetaCyc with the SuBliMinaL Toolbox for the Path2Models project (PMID 24180668). The file also holds 2007 placeholder transport steps without genes, one for each metabolite, which are not listed.

The model has 2064 reactions, 3952 metabolites and 1638 genes. Metabolites by compartment: intracellular 1960, extracellular 1959, biomass 33.
The model assigns no subsystems; reactions are grouped by the KEGG pathway of their KEGG reaction, so a group may be only a fragment of its pathway. Arrows are two-way because the pipeline did not curate directions.

Subsystems (reactions, genes):
- Reactions with no subsystem: 781, 537
- Purine metabolism: 98, 125
- Pyrimidine metabolism: 61, 65
- Arginine and proline metabolism: 51, 77
- Fatty acid biosynthesis: 44, 25
- Pyruvate metabolism: 42, 74
- Cysteine and methionine metabolism: 38, 48
- Glycolysis / Gluconeogenesis: 36, 62
- Porphyrin and chlorophyll metabolism: 35, 33
- Glycine, serine and threonine metabolism: 34, 63
- Alanine, aspartate and glutamate metabolism: 34, 58
- Fatty acid degradation: 33, 51
- Phenylalanine, tyrosine and tryptophan biosynthesis: 33, 45
- Glyoxylate and dicarboxylate metabolism: 32, 57
- Carbon fixation pathways in prokaryotes: 30, 85
- Butanoate metabolism: 30, 65
- Methane metabolism: 29, 55
- Folate biosynthesis: 29, 29
- Amino sugar and nucleotide sugar metabolism: 28, 35
- Pentose phosphate pathway: 27, 40
- Glycerophospholipid metabolism: 27, 37
- Nicotinate and nicotinamide metabolism: 27, 29
- Citrate cycle (TCA cycle): 26, 43
- One carbon pool by folate: 26, 28
- Benzoate degradation: 25, 73
- Aminoacyl-tRNA biosynthesis: 25, 54
- Valine, leucine and isoleucine degradation: 24, 38
- Valine, leucine and isoleucine biosynthesis: 24, 24
- Phenylalanine metabolism: 24, 50
- Ubiquinone and other terpenoid-quinone biosynthesis: 23, 19
- Vitamin B6 metabolism: 21, 13
- Propanoate metabolism: 20, 36
- Fatty acid elongation: 20, 28
- Pantothenate and CoA biosynthesis: 20, 37
- Histidine metabolism: 20, 27
- Chlorocyclohexane and chlorobenzene degradation: 20, 16
- Carbon fixation in photosynthetic organisms: 19, 35
- Tryptophan metabolism: 19, 37
- Nitrogen metabolism: 19, 27
- Biotin metabolism: 18, 19
- Sulfur metabolism: 17, 30
- Terpenoid backbone biosynthesis: 16, 25
- Lysine biosynthesis: 16, 29
- Glutathione metabolism: 16, 28
- Tyrosine metabolism: 15, 26
- Xylene degradation: 15, 15
- Fructose and mannose metabolism: 14, 13
- Biosynthesis of unsaturated fatty acids: 14, 23
- Peptidoglycan biosynthesis: 14, 21
- Lysine degradation: 13, 31
- Fluorobenzoate degradation: 13, 7
- Toluene degradation: 13, 31
- Geraniol degradation: 12, 12
- Lipopolysaccharide biosynthesis: 12, 21
- alpha-Linolenic acid metabolism: 12, 24
- Thiamine metabolism: 12, 13
- Riboflavin metabolism: 12, 21
- Aminobenzoate degradation: 11, 40
- Inositol phosphate metabolism: 9, 10
- Ascorbate and aldarate metabolism: 9, 16
- Glycerolipid metabolism: 9, 12
- Selenocompound metabolism: 9, 12
- Styrene degradation: 8, 10
- beta-Alanine metabolism: 8, 16
- Starch and sucrose metabolism: 7, 11
- D-Glutamine and D-glutamate metabolism: 7, 22
- Dioxin degradation: 7, 10
- Chloroalkane and chloroalkene degradation: 7, 5
- Pentose and glucuronate interconversions: 6, 14
- Cyanoamino acid metabolism: 6, 7
- Taurine and hypotaurine metabolism: 6, 17
- Tropane, piperidine and pyridine alkaloid biosynthesis: 6, 6
- Caprolactam degradation: 6, 13
- Ether lipid metabolism: 6, 2
- Primary bile acid biosynthesis: 6, 4
- Steroid hormone biosynthesis: 6, 1
- Steroid degradation: 6, 1
- C5-Branched dibasic acid metabolism: 5, 10
- Arachidonic acid metabolism: 5, 5
- Phenylpropanoid biosynthesis: 5, 3
- Galactose metabolism: 4, 7
- Synthesis and degradation of ketone bodies: 4, 12
- Phosphonate and phosphinate metabolism: 4, 5
- Naphthalene degradation: 4, 3
- Lipoic acid metabolism: 4, 2
- Biosynthesis of siderophore group nonribosomal peptides: 3, 9
- Atrazine degradation: 3, 8
- Glucosinolate biosynthesis: 3, 3
- Isoquinoline alkaloid biosynthesis: 3, 4
- Streptomycin biosynthesis: 3, 3
- Nitrotoluene degradation: 3, 1
- Retinol metabolism: 3, 3
- Penicillin and cephalosporin biosynthesis: 2, 3
- Polycyclic aromatic hydrocarbon degradation: 2, 4
- D-Alanine metabolism: 2, 6
- Linoleic acid metabolism: 2, 4
- Butirosin and neomycin biosynthesis: 2, 9
- Limonene and pinene degradation: 2, 4
- Ethylbenzene degradation: 2, 3
- Novobiocin biosynthesis: 1, 3
- Benzoxazinoid biosynthesis: 1, 4
- Tetracycline biosynthesis: 1, 5
- Aflatoxin biosynthesis: 1, 5
- Biosynthesis of type II polyketide products: 1, 4
- Zeatin biosynthesis: 1, 1
- Biosynthesis of ansamycins: 1, 3

Biomass reaction BIOMASS_REACTION: glycine + L-tyrosine zwitterion + L-aspartate(1-) + L-lysinium(1+) + L-threonine zwitterion + L-isoleucine zwitterion + L-leucine zwitterion + L-valine zwitterion + L-argininium(1+) + L-asparagine zwitterion + glutamate(1-) + L-glutamine zwitterion + L-proline + L-histidine zwitterion + L-alanine zwitterion + L-serine + L-cysteine zwitterion + L-methionine zwitterion + L-phenylalanine + L-tryptophan zwitterion + AMP + GMP(3-) + CMP + UMP(2-) + dAMP + dGMP(2-) + dCMP(2-) + dTMP + glycogen + ATP => ADP + phosphate + biomass